One subsystem of Lactobacillus camelliae DSM 22697 = JCM 13995 (Tjmoutinho/Lactobacillus), a genome-scale metabolic model of Lacticaseibacillus camelliae DSM 22697 = JCM 13995: 4 reactions and 5 genes.
The model file names no subsystems; reactions are grouped by the subsystem or pathway that their identifiers have in BiGG, VMH, KEGG or MetaCyc, so a group may be only a fragment of its pathway.

- dTDPglucose -> H2O + dTDP-4-oxo-6-deoxy-D-glucose in the cytosol. dTDPglucose 4,6-hydro-lyase (EC 4.2.1.46), encoded by 1423730_._4_._peg_._2451 or 1423730_._4_._peg_._2452.
- H2O + Inositol 3-phosphate -> Phosphate + L-Inositol in the cytosol. 1D-myo-Inositol 3-phosphate phosphohydrolase (EC 3.1.3.25), encoded by 1423730_._4_._peg_._281.
- ATP + Streptomycin <-> ADP + Streptomycin 6-phosphate in the cytosol. ATP:streptomycin 6-phosphotransferase (EC 2.7.1.72), encoded by 1423730_._4_._peg_._856.
- ATP + D-Glucose <-> ADP + H+ + D-glucose-6-phosphate in the cytosol. ATP:D-glucose 6-phosphotransferase (EC 2.7.1.1, 2.7.1.2), encoded by 1423730_._4_._peg_._1234.

Subsystem: Streptomycin biosynthesis